One subsystem of Gut microbiome atlas model msp_0952, a genome-scale metabolic model of Agathobaculum desmolans (metagenomic species pangenome msp_0952): 12 reactions.
The model file names no subsystems; reactions are grouped by the subsystem or pathway that their identifiers have in BiGG, VMH, KEGG or MetaCyc, so a group may be only a fragment of its pathway.

- 2 NAD + CoA + Mevalonic acid ⇌ 2 NADH + 2 H+ + HMG-CoA in the cytosol. (R)-Mevalonate:NAD+ oxidoreductase (CoA-acetylating) (EC 1.1.1.88), no gene assigned.
- ATP + 5-phosphomevalonate ⇌ ADP + 5-diphosphomevalonate in the cytosol. ATP:(R)-5-phosphomevalonate phosphotransferase (EC 2.7.4.2), no gene assigned.
- ATP + 5-diphosphomevalonate → ADP + Phosphate + CO2 + Isopentenyldiphosphate in the cytosol. ATP:(R)-5-diphosphomevalonate carboxy-lyase (dehydrating) (EC 4.1.1.33), no gene assigned.
- Isopentenyldiphosphate ⇌ DMAPP in the cytosol. Isopentenyl-diphosphate delta3-delta2-isomerase (EC 5.3.3.2), no gene assigned.
- Isopentenyldiphosphate + DMAPP → PPi + Geranyldiphosphate in the cytosol. Dimethylallyl-diphosphate:isopentenyl-diphosphate (EC 2.5.1.1, 2.5.1.10, 2.5.1.29), no gene assigned.
- Isopentenyldiphosphate + Geranyldiphosphate → PPi + Farnesyldiphosphate in the cytosol. Geranyl-diphosphate:isopentenyl-diphosphate geranyltrans-transferase (EC 2.5.1.1, 2.5.1.10, 2.5.1.29), no gene assigned.
- 7 Isopentenyldiphosphate + Farnesyldiphosphate → 7 PPi + all trans Decaprenyl diphosphate in the cytosol. decaprenyl synthase (EC 2.5.1.91), no gene assigned.
- ATP + 4--cytidine5-diphospho-2-C-methyl-D-erythritol ⇌ ADP + 2-phospho-4--cytidine5-diphospho-2-C-methyl-D-erythritol in the cytosol. ATP: 4-(Cytidine 5'-diphospho)-2-C-methyl-D-erythritol (EC 2.7.1.148), no gene assigned.
- NADP + 2-C-methyl-D-erythritol4-phosphate ⇌ NADPH + H+ + 1-deoxy-D-xylulose5-phosphate in the cytosol. 1-Deoxy-D-xylulose-5-phosphate isomeroreductase (EC 1.1.1.267), no gene assigned.
- 2-C-methyl-D-erythritol2-4-cyclodiphosphate + 2 Reducedferredoxin ⇌ H2O + 1-Hydroxy-2-methyl-2-butenyl 4-diphosphate + 2 Oxidizedferredoxin in the cytosol. (E)-4-hydroxy-3-methylbut-2-en-1-yl-diphosphate:oxidized ferredoxinoxidoreductase (hydrating) (EC 1.17.7.1), no gene assigned.
- NADPH + H+ + 1-Hydroxy-2-methyl-2-butenyl 4-diphosphate → H2O + NADP + Isopentenyldiphosphate in the cytosol. isopentenyl-diphosphate:NAD(P)+ oxidoreductase (EC 1.17.1.2), no gene assigned.
- NADH + H+ + 1-Hydroxy-2-methyl-2-butenyl 4-diphosphate → H2O + NAD + DMAPP in the cytosol. 1-hydroxy-2-methyl-2-(E)-butenyl 4-diphosphate reductase (dmpp) (EC 1.17.1.2), no gene assigned.

Subsystem: Terpenoid backbone biosynthesis